One subsystem of Holdemania filiformis VPI J1-31B-1, DSM 12042 (opencobra/cobratoolbox), a genome-scale metabolic model of Holdemania filiformis: 11 reactions and 11 genes.

reaction | equation | compartment | EC | gene rule | PMID
adenylsuccinate lyase | N6-(1,2-Dicarboxyethyl)-AMP ⇌ AMP + Fumarate | cytosol | 4.3.2.2 | 545696.5.peg.2769 | -
adenylosuccinate lyase | (S)-2-[5-Amino-1-(5-phospho-D-ribosyl)imidazole-4-carboxamido]succinate ⇌ 5-Amino-1-(5-Phospho-D-ribosyl)imidazole-4-carboxamide + Fumarate | cytosol | 4.3.2.2 | 545696.5.peg.2769 | -
Phosphoribosylaminoimidazolecarboxamide Formyltransferase | 10-Formyltetrahydrofolate + 5-Amino-1-(5-Phospho-D-ribosyl)imidazole-4-carboxamide ⇌ 5-Formamido-1-(5-phospho-D-ribosyl)imidazole-4-carboxamide + 5,6,7,8-Tetrahydrofolate | cytosol | 2.1.2.3 | 545696.5.peg.735 | -
IMP Cyclohydrolase | Water + IMP ⇌ 5-Formamido-1-(5-phospho-D-ribosyl)imidazole-4-carboxamide | cytosol | 2.1.2.3, 3.5.4.10 | 545696.5.peg.3011 | -
Glutamine Phosphoribosyldiphosphate Amidotransferase | L-glutamine + Water + 5-Phospho-alpha-D-ribose 1-diphosphate → L-glutamate(1-) + Diphosphate + 5-Phospho-beta-D-ribosylamine | cytosol | 2.4.2.14 | 545696.5.peg.2768 | -
phosphoribosylglycinamide synthetase | ATP + Glycine + 5-Phospho-beta-D-ribosylamine → ADP + N1-(5-Phospho-D-ribosyl)glycinamide + proton + hydrogenphosphate | cytosol | - | 545696.5.peg.2599 | -
phosphoribosylglycinamide formyltransferase, irreversible | 10-Formyltetrahydrofolate + N1-(5-Phospho-D-ribosyl)glycinamide → N2-Formyl-N1-(5-phospho-D-ribosyl)glycinamide + proton + 5,6,7,8-Tetrahydrofolate | cytosol | - | 545696.5.peg.2598 | -
Phosphoribosylformylglycinamidine Synthase | ATP + N2-Formyl-N1-(5-phospho-D-ribosyl)glycinamide + L-glutamine + Water → ADP + 2-(Formamido)-N1-(5-phospho-D-ribosyl)acetamidine + L-glutamate(1-) + proton + hydrogenphosphate | cytosol | 6.3.5.3 | 545696.5.peg.2596 | -
phosphoribosylaminoimidazole synthase | ATP + 2-(Formamido)-N1-(5-phospho-D-ribosyl)acetamidine → ADP + 5-amino-1-(5-phospho-D-ribosyl)imidazole + 2 proton + hydrogenphosphate | cytosol | 6.3.3.1 | 545696.5.peg.2597 | -
Phosphoribosylaminoimidazole carboxylase | 5-amino-1-(5-phospho-D-ribosyl)imidazole + ATP + Bicarbonate → 5-amino-1-(5-phospho-D-ribosyl)imidazole-4-carboxylate + ADP + proton + hydrogenphosphate | cytosol | - | 545696.5.peg.2595 | -
phosphoribosylaminoimidazolesuccinocarboxamide synthase | 5-amino-1-(5-phospho-D-ribosyl)imidazole-4-carboxylate + L-aspartate(1-) + ATP → (S)-2-[5-Amino-1-(5-phospho-D-ribosyl)imidazole-4-carboxamido]succinate + ADP + proton + hydrogenphosphate | cytosol | 6.3.2.6 | 545696.5.peg.2767 or 545696.5.peg.836 | -

Genes: 545696.5.peg.2769, 545696.5.peg.735, 545696.5.peg.2595, 545696.5.peg.2598, 545696.5.peg.2768, 545696.5.peg.3011, 545696.5.peg.2599, 545696.5.peg.2597, 545696.5.peg.2767, 545696.5.peg.836, 545696.5.peg.2596

Subsystem: Purine synthesis